Path2Models BMID000000140382: Lysine biosynthesis
Organism: Leptospira biflexa serovar Patoc (strain Patoc 1 / ATCC 23582 / Paris)
13 reactions and 11 genes.
The model assigns no subsystems; reactions are grouped by the KEGG pathway of their KEGG reaction, so a group may be only a fragment of its pathway. Arrows are two-way because the pipeline did not curate directions.

1. ATP:L-aspartate 4-phosphotransferase (MNXR861_i), EC 2.7.2.4
   ATP + L-aspartate(1-) ⇌ 4-phosphonato-L-aspartic acid(2-) + ADP  (intracellular)
   Genes: LEPBI_I0187

2. L-Aspartate-4-semialdehyde:NADP+ oxidoreductase (phosphorylating) (MNXR832_i), EC 1.2.1.11
   H(+) + 4-phosphonato-L-aspartic acid(2-) + NADPH ⇌ L-aspartate 4-semialdehyde + NADP(+) + phosphate  (intracellular)
   Genes: LEPBI_II0275

3. L-Homoserine:NAD+ oxidoreductase (MNXR3044_i), EC 1.1.1.3
   H(+) + NADH(2-) + L-aspartate 4-semialdehyde ⇌ L-homoserine zwitterion + NAD(+)  (intracellular)
   Genes: LEPBI_I0064

4. L-homoserine:NADP+ oxidoreductase (MNXR3045_i), EC 1.1.1.3
   H(+) + L-aspartate 4-semialdehyde + NADPH ⇌ L-homoserine zwitterion + NADP(+)  (intracellular)
   Genes: LEPBI_I0064

5. 2,3,4,5-Tetrahydrodipicolinate:NADP+ oxidoreductase (MNXR1556_i), EC 1.3.1.26
   H(+) + NADPH + (S)-2,3-dihydrodipicolinate ⇌ (S)-2,3,4,5-tetrahydrodipicolinate(2-) + NADP(+)  (intracellular)
   Genes: LEPBI_I0734

6. LL-2,6-diaminoheptanedioate:2-oxoglutarate aminotransferase (MNXR33992_i), EC 2.6.1.83
   H(+) + H2O + (S)-2,3,4,5-tetrahydrodipicolinate(2-) + L-glutamate ⇌ 2-oxoglutarate + (2S,6S)-2,6-diaminopimelic acid dizwitterion  (intracellular)
   Genes: LEPBI_I1028

7. LL-2,6-Diaminoheptanedioate 2-epimerase (MNXR1432_i), EC 5.1.1.7
   (2S,6S)-2,6-diaminopimelic acid dizwitterion ⇌ meso-2,6-diaminopimelic acid dizwitterion  (intracellular)
   Genes: LEPBI_I0585

8. meso-2,6-diaminoheptanedioate carboxy-lyase (L-lysine-forming) (MNXR1430_i), EC 4.1.1.20
   H(+) + meso-2,6-diaminopimelic acid dizwitterion ⇌ CO(2) + L-lysinium(1+)  (intracellular)
   Genes: LEPBI_I1434

9. UDP-N-acetylmuramoyl-L-alanyl-D-glutamate:(L)-meso-2,6-diaminoheptanedioate gamma-ligase (ADP-forming) (MNXR5186_i), EC 6.3.2.13
   H(+) + UDP-N-acetylmuramoyl-L-alanyl-D-gamma-glutamyl-meso-2,6-diaminoheptanedioate(4-) + ADP + phosphate ⇌ ATP + meso-2,6-diaminopimelic acid dizwitterion + UDP-N-acetylmuramoyl-L-alanyl-D-glutamate(4-)  (intracellular)
   Genes: LEPBI_I1760

10. 2,3,4,5-Tetrahydrodipicolinate:NAD+ oxidoreductase (MNXR15595_i), EC 1.3.1.26
   H(+) + NADH(2-) + (S)-2,3-dihydrodipicolinate ⇌ (S)-2,3,4,5-tetrahydrodipicolinate(2-) + NAD(+)  (intracellular)
   Genes: LEPBI_I0734

11. L-aspartate-4-semialdehyde hydro-lyase [adding pyruvate and cyclizing; (2S,4S)-4-hydroxy-2,3,4,5-tetrahydrodipicolinate-forming] (MNXR61396_i), EC 4.3.3.-, 4.3.3.7
   pyruvate + L-aspartate 4-semialdehyde ⇌ H(+) + H2O + (4S)-4-hydroxy-2,3,4,5-tetrahydro-(2S)-dipicolinate  (intracellular)
   Genes: LEPBI_I0733

12. UDP-N-acetylmuramoyl-L-alanyl-D-glutamyl-meso-2,6-diaminoheptanedioate:D-alanyl-D-alanine ligase(ADP-forming) (MNXR5251_i), EC 6.3.2.10, 6.3.2.15
   H(+) + UDP-N-acetylmuramoyl-L-alanyl-D-glutamyl-6-carboxy-L-lysyl-D-alanyl-D-alanine + ADP + phosphate ⇌ UDP-N-acetylmuramoyl-L-alanyl-D-gamma-glutamyl-meso-2,6-diaminoheptanedioate(4-) + ATP + D-alanyl-D-alanine  (intracellular)
   Genes: LEPBI_I1753

13. 2-Hydroxybutane-1,2,4-tricarboxylate hydro-lyase (MNXR3441_i), EC 4.2.1.114, 4.2.1.36, 4.2.1.79
   H2O + but-1-ene-1,2,4-tricarboxylate ⇌ (2R)-homocitrate  (intracellular)
   Genes: LEPBI_II0249